glycogen biosynthesis I (from ADP-D-Glucose) in an organism or community that the file does not name
Subsystem of GCA_014931415.1 (dienerlab/2026_strain_course), a genome-scale metabolic model of an organism or community that the file does not name. It holds 10 reactions and 4 genes.

1. ATP:alpha-D-glucose-1-phosphate adenylyltransferase (rxn00695_c0), EC 2.7.7.27
   ATP + Glucose-1-phosphate ⇌ PPi + ADPglucose  (cytosol)
   Genes: CP063121_1_1519
   KEGG R00948; MetaNetX MNXR100243

2. glycogen synthase (ADPGlc) (rxn08615_c0), EC 2.4.1.21
   ADPglucose + glycogen(n-1) → ADP + Glycogen  (cytosol)
   Genes: CP063121_1_1518

3. 1,4-alpha-glucan branching enzyme (rxn09399_c0), EC 2.4.1.18
   Amylose ⇌ Glycogen  (cytosol)
   Genes: CP063121_1_1521

4. alpha-D-Glucose 1-phosphate 1,6-phosphomutase (rxn00704_c0), EC 5.4.2.2
   Glucose-1-phosphate ⇌ D-glucose-6-phosphate  (cytosol)
   Genes: CP063121_1_776
   KEGG R08639; MetaNetX MNXR102548

5. D-Ribose 1,5-phosphomutase (rxn00778_c0), EC 5.4.2.2
   Ribose 1-phosphate ⇌ ribose-5-phosphate  (cytosol)
   Genes: CP063121_1_776
   MetaNetX MNXR106810

6. alpha-D-Hexose 1-phosphate 1,6-phosphomutase (rxn02379_c0), EC 5.4.2.2
   alpha-D-Hexose 1-phosphate ⇌ alpha-D-Hexose 6-phosphate  (cytosol)
   Genes: CP063121_1_776
   KEGG R03319; MetaNetX MNXR108091

7. 1,4-alpha-glucan branching enzyme (glycogen -> bglycogen) (rxn08605_c0), EC 2.4.1.18
   branching glycogen → Glycogen  (cytosol)
   Genes: CP063121_1_1521

8. alpha-D-glucose 1,6-phosphomutase (rxn12204_c0), EC 5.4.2.2
   Glucose-1-phosphate ⇌ beta-D-Glucose 6-phosphate  (cytosol)
   Genes: CP063121_1_776

9. D-Ribose 1,5-phosphomutase (rxn15115_c0), EC 5.4.2.2
   Ribose 1-phosphate ⇌ alpha-D-Ribose 5-phosphate  (cytosol)
   Genes: CP063121_1_776

10. rxn90051_c0, EC 2.4.1.21
   H2O + 4 ATP + 4 Glucose-1-phosphate → 4 PPi + 4 ADP + glycogen(n-1)  (cytosol)
   Genes: CP063121_1_1518

Genes: CP063121_1_1519, CP063121_1_776, CP063121_1_1521, CP063121_1_1518